Pathway: alpha-Linolenic acid metabolism - Klebsiella pneumoniae CG43
KEGG pathway kpi00592
Organism: Klebsiella pneumoniae CG43 (Prokaryotes > Bacteria > Enterobacteria > Klebsiella)
Projected from a reference pathway through KEGG orthologs, so not all of it need apply to this organism.
Class: Metabolism > Lipid metabolism

Reactions
3-Oxo-OPC8-CoA => OPC6-CoA. OPC6-CoA + Acetyl-CoA <=> CoA + 3-Oxo-OPC8-CoA (R07891, EC 2.3.1.16). Catalysed by acetyl-CoA acyltransferase: fadI (D364_13875), fadA (D364_22105).
3-Oxo-OPC6-CoA => OPC4-CoA. OPC4-CoA + Acetyl-CoA <=> CoA + 3-Oxo-OPC6-CoA (R07895, EC 2.3.1.16). Catalysed by acetyl-CoA acyltransferase: fadI, fadA.
3-Oxo-OPC4-CoA => (+)-7-Isojasmonic acid CoA. (+)-7-Isojasmonic acid CoA + Acetyl-CoA <=> CoA + 3-Oxo-OPC4-CoA (R07899, EC 2.3.1.16). Catalysed by acetyl-CoA acyltransferase: fadI, fadA.
Phosphatidylcholine => (9Z,12Z,15Z)-Octadecatrienoic acid. Phosphatidylcholine + H2O <=> 1-Acyl-sn-glycero-3-phosphocholine + (9Z,12Z,15Z)-Octadecatrienoic acid (R07859, EC 3.1.1.4). Catalysed by phospholipase A1/A2: D364_21990.
Phosphatidylcholine => (9Z,12Z,15Z)-Octadecatrienoic acid. Phosphatidylcholine + H2O <=> 2-Acyl-sn-glycero-3-phosphocholine + (9Z,12Z,15Z)-Octadecatrienoic acid (R07860, EC 3.1.1.32). Catalysed by phospholipase A1/A2: D364_21990.
